One subsystem of agita_genomic (mishakula-group/Dechloromonas_agitata_GSM), a genome-scale metabolic model of an organism or community that the file does not name: 49 reactions and 1 gene.

1. Phosphatidylcholine 2-acylhydrolase, EC 3.1.1.4
   H2O-c0 + Lecithin-c0 ⇌ H+-c0 + Carboxylic acid-c0 + 2-Lysolecithin  (cytosol)
   Genes: NZ_KI912532_1_2505450_2504419

2. Phosphatidylcholine 1-acylhydrolase, EC 3.1.1.32
   H2O-c0 + Lecithin-c0 ⇌ H+-c0 + Carboxylic acid-c0 + 3-Lysolecithin  (cytosol)
   Genes: NZ_KI912532_1_2505450_2504419

3. Phosphatidylethanolamine 1-acylhydrolase, EC 3.1.1.32
   H2O-c0 + Phosphatidylethanolamine-c0 ⇌ H+-c0 + Carboxylic acid-c0 + L-1-Lysophosphatidylethanolamine  (cytosol)
   Genes: NZ_KI912532_1_2505450_2504419

4. Plasmenylethanolamine 2-acylhydrolase, EC 3.1.1.4
   H2O-c0 + Plasmenylethanolamine ⇌ H+-c0 + Carboxylic acid-c0 + 1-Alkenylglycerophosphoethanolamine  (cytosol)
   Genes: NZ_KI912532_1_2505450_2504419

5. Plasmanylcholine 2-acylhydrolase, EC 3.1.1.4
   H2O-c0 + 1-Radyl-2-acyl-sn-glycero-3-phosphocholine ⇌ H+-c0 + Carboxylic acid-c0 + 1-Alkyl-sn-glycero-3-phosphocholine-c0  (cytosol)
   Genes: NZ_KI912532_1_2505450_2504419

6. Plasmenylcholine 2-acylhydrolase, EC 3.1.1.4
   H2O-c0 + Plasmenylcholine ⇌ H+-c0 + Carboxylic acid-c0 + 1-Alkenylglycerophosphocholine  (cytosol)
   Genes: NZ_KI912532_1_2505450_2504419

7. Plasmenylcholine 2-acylhydrolase, EC 3.1.1.4
   H2O-c0 + Plasmenylcholine ⇌ H+-c0 + Alkanate + 1-Alkenylglycerophosphocholine  (cytosol)
   Genes: NZ_KI912532_1_2505450_2504419

8. Phosphatidylcholine 1-acylhydrolase, EC 3.1.1.32
   3-Lysolecithin + Fatty acid → H2O-c0 + Lecithin-c0  (cytosol)
   Genes: NZ_KI912532_1_2505450_2504419

9. Phospholipase A1 (phosphatidate, n-C12:0) (periplasm), EC 3.1.1.32
   H2O-c0 + 1,2-didodecanoyl-sn-glycerol 3-phosphate-c0 → H+-c0 + ddca + 2-dodecanoyl-sn-glycerol 3-phosphate-c0  (cytosol)
   Genes: NZ_KI912532_1_2505450_2504419

10. Phospholipase A1 (phosphatidate, n-C14:0) (periplasm), EC 3.1.1.32
   H2O-c0 + 1,2-ditetradecanoyl-sn-glycerol 3-phosphate-c0 → H+-c0 + Myristic acid + 2-tetradecanoyl-sn-glycerol 3-phosphate-c0  (cytosol)
   Genes: NZ_KI912532_1_2505450_2504419

11. Phospholipase A1 (phosphatidate, n-C14:1) (periplasm), EC 3.1.1.32
   H2O-c0 + 1,2-ditetradec-7-enoyl-sn-glycerol 3-phosphate-c0 → H+-c0 + tetradecenoate + 2-tetradec-7-enoyl-sn-glycerol 3-phosphate-c0  (cytosol)
   Genes: NZ_KI912532_1_2505450_2504419

12. Phospholipase A1 (phosphatidate, n-C16:0) (periplasm), EC 3.1.1.32
   H2O-c0 + 1,2-dihexadecanoyl-sn-glycerol 3-phosphate-c0 → H+-c0 + Palmitate-c0 + 2-hexadecanoyl-sn-glycerol 3-phosphate-c0  (cytosol)
   Genes: NZ_KI912532_1_2505450_2504419

13. Phospholipase A1 (phosphatidate, n-C16:1) (periplasm), EC 3.1.1.32
   H2O-c0 + 1,2-dihexadec-9-enoyl-sn-glycerol 3-phosphate-c0 → H+-c0 + hexadecenoate + 2-hexadec-9-enoyl-sn-glycerol 3-phosphate-c0  (cytosol)
   Genes: NZ_KI912532_1_2505450_2504419

14. Phospholipase A1 (phosphatidate, n-C18:0) (periplasm), EC 3.1.1.32
   H2O-c0 + 1,2-dioctadecanoyl-sn-glycerol 3-phosphate-c0 → H+-c0 + ocdca-c0 + 2-octadecanoyl-sn-glycerol 3-phosphate-c0  (cytosol)
   Genes: NZ_KI912532_1_2505450_2504419

15. Phospholipase A1 (phosphatidate, n-C18:1) (periplasm), EC 3.1.1.32
   H2O-c0 + 1,2-dioctadec-11-enoyl-sn-glycerol 3-phosphate-c0 → H+-c0 + octadecenoate + 2-octadec-11-enoyl-sn-glycerol 3-phosphate-c0  (cytosol)
   Genes: NZ_KI912532_1_2505450_2504419

16. Phospholipase A1 (phosphatidylethanolamine, n-C12:0) (periplasm), EC 3.1.1.32
   H2O-c0 + phosphatidylethanolamine didodecanoyl → H+-c0 + ddca + 2-Acyl-sn-glycero-3-phosphoethanolamine dodecanoyl  (cytosol)
   Genes: NZ_KI912532_1_2505450_2504419

17. Phospholipase A1 (phosphatidylethanolamine, n-C14:0) (periplasm), EC 3.1.1.32
   H2O-c0 + phosphatidylethanolamine ditetradecanoyl → H+-c0 + Myristic acid + 2-Acyl-sn-glycero-3-phosphoethanolamine tetradecanoyl  (cytosol)
   Genes: NZ_KI912532_1_2505450_2504419

18. Phospholipase A1 (phosphatidylethanolamine, n-C14:1) (periplasm), EC 3.1.1.32
   H2O-c0 + phosphatidylethanolamine ditetradec-7-enoyl → H+-c0 + tetradecenoate + 2-Acyl-sn-glycero-3-phosphoethanolamine tetradec-7-enoyl  (cytosol)
   Genes: NZ_KI912532_1_2505450_2504419

19. Phospholipase A1 (phosphatidylethanolamine, n-C16:0) (periplasm), EC 3.1.1.32
   H2O-c0 + phosphatidylethanolamine dihexadecanoyl-c0 → H+-c0 + Palmitate-c0 + 2-Acyl-sn-glycero-3-phosphoethanolamine (n-C16-c0  (cytosol)
   Genes: NZ_KI912532_1_2505450_2504419

20. Phospholipase A1 (phosphatidylethanolamine, n-C16:1) (periplasm), EC 3.1.1.32
   H2O-c0 + phosphatidylethanolamine dihexadec-9enoyl → H+-c0 + hexadecenoate + 2-Acyl-sn-glycero-3-phosphoethanolamine hexadec-9-enoyl  (cytosol)
   Genes: NZ_KI912532_1_2505450_2504419

21. Phospholipase A1 (phosphatidylethanolamine, n-C18:0) (periplasm), EC 3.1.1.32
   H2O-c0 + phosphatidylethanolamine dioctadecanoyl-c0 → H+-c0 + ocdca-c0 + 2-Acyl-sn-glycero-3-phosphoethanolamine (n-C18-c0  (cytosol)
   Genes: NZ_KI912532_1_2505450_2504419

22. Phospholipase A1 (phosphatidylethanolamine, n-C18:1) (periplasm), EC 3.1.1.32
   H2O-c0 + phosphatidylethanolamine dioctadec-11-enoyl → H+-c0 + octadecenoate + 2-Acyl-sn-glycero-3-phosphoethanolamine octadec-11-enoyl  (cytosol)
   Genes: NZ_KI912532_1_2505450_2504419

23. Phospholipase A1 (phosphatidylglycerol, n-C12:0) (periplasm), EC 3.1.1.32
   H2O-c0 + Phosphatidylglycerol didodecanoyl → H+-c0 + ddca + 2-Acyl-sn-glycero-3-phosphoglycerol dodecanoyl  (cytosol)
   Genes: NZ_KI912532_1_2505450_2504419

24. Phospholipase A1 (phosphatidylglycerol, n-C14:0) (periplasm), EC 3.1.1.32
   H2O-c0 + Phosphatidylglycerol ditetradecanoyl → H+-c0 + Myristic acid + 2-Acyl-sn-glycero-3-phosphoglycerol tetradecanoyl  (cytosol)
   Genes: NZ_KI912532_1_2505450_2504419

25. Phospholipase A1 (phosphatidylglycerol, n-C14:1) (periplasm), EC 3.1.1.32
   H2O-c0 + Phosphatidylglycerol ditetradec-7-enoyl → H+-c0 + tetradecenoate + 2-Acyl-sn-glycero-3-phosphoglycerol tetradec-7-enoyl  (cytosol)
   Genes: NZ_KI912532_1_2505450_2504419

26. Phospholipase A1 (phosphatidylglycerol, n-C16:0) (periplasm), EC 3.1.1.32
   H2O-c0 + Phosphatidylglycerol dihexadecanoyl-c0 → H+-c0 + Palmitate-c0 + 2-Acyl-sn-glycero-3-phosphoglycerol hexadecanoyl  (cytosol)
   Genes: NZ_KI912532_1_2505450_2504419

27. Phospholipase A1 (phosphatidylglycerol, n-C16:1) (periplasm), EC 3.1.1.32
   H2O-c0 + Phosphatidylglycerol dihexadec-9-enoyl-c0 → H+-c0 + hexadecenoate + 2-Acyl-sn-glycero-3-phosphoglycerol hexadec-9-enoyl  (cytosol)
   Genes: NZ_KI912532_1_2505450_2504419

28. Phospholipase A1 (phosphatidylglycerol, n-C18:0) (periplasm), EC 3.1.1.32
   H2O-c0 + Phosphatidylglycerol dioctadecanoyl-c0 → H+-c0 + ocdca-c0 + 2-Acyl-sn-glycero-3-phosphoglycerol octadecanoyl  (cytosol)
   Genes: NZ_KI912532_1_2505450_2504419

29. Phospholipase A1 (phosphatidylglycerol, n-C18:1) (periplasm), EC 3.1.1.32
   H2O-c0 + Phosphatidylglycerol dioctadec-11-enoyl → H+-c0 + octadecenoate + 2-Acyl-sn-glycero-3-phosphoglycerol octadec-11-enoyl  (cytosol)
   Genes: NZ_KI912532_1_2505450_2504419

30. Phospholipase A2 (phosphatidate, n-C12:0) (periplasm), EC 3.1.1.4
   H2O-c0 + 1,2-didodecanoyl-sn-glycerol 3-phosphate-c0 → 2 H+-c0 + ddca + 1-dodecanoyl-sn-glycerol 3-phosphate-c0  (cytosol)
   Genes: NZ_KI912532_1_2505450_2504419

31. Phospholipase A2 (phosphatidate, n-C14:0) (periplasm), EC 3.1.1.4
   H2O-c0 + 1,2-ditetradecanoyl-sn-glycerol 3-phosphate-c0 → 2 H+-c0 + Myristic acid + 1-tetradecanoyl-sn-glycerol 3-phosphate-c0  (cytosol)
   Genes: NZ_KI912532_1_2505450_2504419

32. Phospholipase A2 (phosphatidate, n-C14:1) (periplasm), EC 3.1.1.4
   H2O-c0 + 1,2-ditetradec-7-enoyl-sn-glycerol 3-phosphate-c0 → H+-c0 + tetradecenoate + 1-tetradec-7-enoyl-sn-glycerol 3-phosphate-c0  (cytosol)
   Genes: NZ_KI912532_1_2505450_2504419

33. Phospholipase A2 (phosphatidate, n-C16:0) (periplasm), EC 3.1.1.4
   H2O-c0 + 1,2-dihexadecanoyl-sn-glycerol 3-phosphate-c0 → H+-c0 + Palmitate-c0 + 1-hexadecanoyl-sn-glycerol 3-phosphate-c0  (cytosol)
   Genes: NZ_KI912532_1_2505450_2504419

34. Phospholipase A2 (phosphatidate, n-C16:1) (periplasm), EC 3.1.1.4
   H2O-c0 + 1,2-dihexadec-9-enoyl-sn-glycerol 3-phosphate-c0 → H+-c0 + hexadecenoate + 1-hexadec-9-enoyl-sn-glycerol 3-phosphate-c0  (cytosol)
   Genes: NZ_KI912532_1_2505450_2504419

35. Phospholipase A2 (phosphatidate, n-C18:0) (periplasm), EC 3.1.1.4
   H2O-c0 + 1,2-dioctadecanoyl-sn-glycerol 3-phosphate-c0 → 2 H+-c0 + ocdca-c0 + 1-octadecanoyl-sn-glycerol 3-phosphate-c0  (cytosol)
   Genes: NZ_KI912532_1_2505450_2504419

36. Phospholipase A2 (phosphatidate, n-C18:1) (periplasm), EC 3.1.1.4
   H2O-c0 + 1,2-dioctadec-11-enoyl-sn-glycerol 3-phosphate-c0 → H+-c0 + octadecenoate + 1-octadec-11-enoyl-sn-glycerol 3-phosphate-c0  (cytosol)
   Genes: NZ_KI912532_1_2505450_2504419

37. Phospholipase A2 (phosphatidylethanolamine, n-C12:0) (periplasm), EC 3.1.1.4
   H2O-c0 + phosphatidylethanolamine didodecanoyl → H+-c0 + ddca + 1-Acyl-sn-glycero-3-phosphoethanolamine dodecanoyl  (cytosol)
   Genes: NZ_KI912532_1_2505450_2504419

38. Phospholipase A2 (phosphatidylethanolamine, n-C14:0) (periplasm), EC 3.1.1.4
   H2O-c0 + phosphatidylethanolamine ditetradecanoyl → H+-c0 + Myristic acid + 1-Acyl-sn-glycero-3-phosphoethanolamine tetradecanoyl  (cytosol)
   Genes: NZ_KI912532_1_2505450_2504419

39. Phospholipase A2 (phosphatidylethanolamine, n-C14:1) (periplasm), EC 3.1.1.4
   H2O-c0 + phosphatidylethanolamine ditetradec-7-enoyl → H+-c0 + tetradecenoate + 1-Acyl-sn-glycero-3-phosphoethanolamine tetradec-7-enoyl  (cytosol)
   Genes: NZ_KI912532_1_2505450_2504419

40. Phospholipase A2 (phosphatidylethanolamine, n-C16:0) (periplasm), EC 3.1.1.4
   H2O-c0 + phosphatidylethanolamine dihexadecanoyl-c0 → H+-c0 + Palmitate-c0 + 1-Acyl-sn-glycero-3-phosphoethanolamine hexadecanoyl  (cytosol)
   Genes: NZ_KI912532_1_2505450_2504419

41. Phospholipase A2 (phosphatidylethanolamine, n-C16:1) (periplasm), EC 3.1.1.4
   H2O-c0 + phosphatidylethanolamine dihexadec-9enoyl → H+-c0 + hexadecenoate + 1-Acyl-sn-glycero-3-phosphoethanolamine hexadec-9-enoyl  (cytosol)
   Genes: NZ_KI912532_1_2505450_2504419

42. Phospholipase A2 (phosphatidylethanolamine, n-C18:1) (periplasm), EC 3.1.1.4
   H2O-c0 + phosphatidylethanolamine dioctadec-11-enoyl → H+-c0 + octadecenoate + L-2-Lysophosphatidylethanolamine  (cytosol)
   Genes: NZ_KI912532_1_2505450_2504419

43. Phospholipase A2 (phosphatidylglycerol, n-C12:0) (periplasm), EC 3.1.1.4
   H2O-c0 + Phosphatidylglycerol didodecanoyl → H+-c0 + ddca + 1-Acyl-sn-glycero-3-phosphoglycerol dodecanoyl  (cytosol)
   Genes: NZ_KI912532_1_2505450_2504419

44. Phospholipase A2 (phosphatidylglycerol, n-C14:0) (periplasm), EC 3.1.1.4
   H2O-c0 + Phosphatidylglycerol ditetradecanoyl → H+-c0 + Myristic acid + 1-Acyl-sn-glycero-3-phosphoglycerol tetradecanoyl  (cytosol)
   Genes: NZ_KI912532_1_2505450_2504419

45. Phospholipase A2 (phosphatidylglycerol, n-C14:1) (periplasm), EC 3.1.1.4
   H2O-c0 + Phosphatidylglycerol ditetradec-7-enoyl → H+-c0 + tetradecenoate + 1-Acyl-sn-glycero-3-phosphoglycerol tetradec-7-enoyl  (cytosol)
   Genes: NZ_KI912532_1_2505450_2504419

46. Phospholipase A2 (phosphatidylglycerol, n-C16:0) (periplasm), EC 3.1.1.4
   H2O-c0 + Phosphatidylglycerol dihexadecanoyl-c0 → H+-c0 + Palmitate-c0 + 1-Acyl-sn-glycero-3-phosphoglycerol hexadecanoyl  (cytosol)
   Genes: NZ_KI912532_1_2505450_2504419

47. Phospholipase A2 (phosphatidylglycerol, n-C16:1) (periplasm), EC 3.1.1.4
   H2O-c0 + Phosphatidylglycerol dihexadec-9-enoyl-c0 → H+-c0 + hexadecenoate + 1-Acyl-sn-glycero-3-phosphoglycerol hexadec-9-enoyl  (cytosol)
   Genes: NZ_KI912532_1_2505450_2504419

48. Phospholipase A2 (phosphatidylglycerol, n-C18:0) (periplasm), EC 3.1.1.4
   H2O-c0 + Phosphatidylglycerol dioctadecanoyl-c0 → H+-c0 + ocdca-c0 + 1-Acyl-sn-glycero-3-phosphoglycerol octadecanoyl  (cytosol)
   Genes: NZ_KI912532_1_2505450_2504419

49. Phospholipase A2 (phosphatidylglycerol, n-C18:1) (periplasm), EC 3.1.1.4
   H2O-c0 + Phosphatidylglycerol dioctadec-11-enoyl → H+-c0 + octadecenoate + 1-Acyl-sn-glycero-3-phosphoglycerol octadec-11-enoyl  (cytosol)
   Genes: NZ_KI912532_1_2505450_2504419

Subsystem: anandamide biosynthesis I